Fischerella-sp-NIES-3754 (paromita98/RECONSTRUCTION-OF-GENOME-SCALE-METABOLIC-MODEL): N-acetylneuraminate and N-acetylmannosamine degradation I
Organism: an organism or community that the file does not name
3 reactions.

1. N-Acetylneuraminate pyruvate-lyase (N-acetyl-D-mannosamine-forming) (rxn01322_c0), EC 4.1.3.3
   Neu5Ac <-> Pyruvate + N-Acetyl-D-mannosamine  (cytosol)

2. N-Acetylneuraminate pyruvate-lyase (N-acetyl-D-mannosamine-forming) (rxn15266_c0), EC 4.1.3.3
   5-acetamido-3,5-dideoxy-D-glycero-alpha-D-galacto-non-2-ulopyranosonate <-> Pyruvate + N-Acetyl-D-mannosamine  (cytosol)

3. N-Acetylneuraminate pyruvate-lyase (N-acetyl-D-mannosamine-forming) (rxn15267_c0), EC 4.1.3.3
   5-acetamido-3,5-dideoxy-D-glycero-beta-D-galacto-non-2-ulopyranosonate <-> Pyruvate + N-Acetyl-D-mannosamine  (cytosol)